Fatty acid biosynthesis in Bifidobacterium thermacidophilum (metagenomic species pangenome msp_1099c)
Subsystem of Gut microbiome atlas model msp_1099c, a genome-scale metabolic model of Bifidobacterium thermacidophilum (metagenomic species pangenome msp_1099c). It holds 35 reactions.
The model file names no subsystems; reactions are grouped by the subsystem or pathway that their identifiers have in BiGG, VMH, KEGG or MetaCyc, so a group may be only a fragment of its pathway.

reaction | equation | compartment | EC | gene rule | PMID
Acetyl-CoA:carbon-dioxide ligase (ADP-forming) | ATP + Acetyl-CoA + H2CO3 ⇌ ADP + Phosphate + H+ + Malonyl-CoA | cytosol | 6.4.1.2 | - | -
malonyl-ACP:[acyl-carrier-protein] transferase | Malonyl-CoA + ACP ⇌ CoA + Malonyl-acyl-carrierprotein- | cytosol | 2.3.1.0, 2.3.1.39, 2.3.1.85, 2.3.1.86 | - | -
Octanoyl-[acyl-carrier protein]:malonyl-[acyl-carrier-protein] | H+ + Octanoyl-ACP + Malonyl-acyl-carrierprotein- → CO2 + 3-oxodecanoyl-acp + ACP | cytosol | 2.3.1.41, 2.3.1.85, 2.3.1.86, 2.3.1.179, 2.3.1.180 | - | -
(3R)-3-Hydroxydecanoyl-[acyl-carrier-protein]:NADP+ oxidoreductase | NADPH + H+ + 3-oxodecanoyl-acp → NADP + (R)-3-Hydroxydecanoyl-[acyl-carrier protein] | cytosol | 1.1.1.100, 2.3.1.85, 2.3.1.86 | - | -
(3R)-3-Hydroxybutanoyl-[acyl-carrier-protein] hydro-lyase | (R)-3-Hydroxydecanoyl-[acyl-carrier protein] ⇌ H2O + (2E)-Decenoyl-[acp] | cytosol | 2.3.1.85, 2.3.1.86, 4.2.1.58, 4.2.1.60, 4.2.1.61 | - | -
Decanoyl-[acyl-carrier protein]:malonyl-CoA | NADH + H+ + (2E)-Decenoyl-[acp] → NAD + Decanoyl-ACP | cytosol | 1.3.1.9, 2.3.1.86 | - | -
Decanoyl-[acyl-carrier protein]:malonyl-[acyl-carrier-protein] | H+ + Decanoyl-ACP + Malonyl-acyl-carrierprotein- → CO2 + 3-oxododecanoyl-acp + ACP | cytosol | 2.3.1.41, 2.3.1.85, 2.3.1.86, 2.3.1.179, 2.3.1.180 | - | -
(3R)-3-Hydroxydodecanoyl-[acyl-carrier-protein]:NADP+ oxidoreductase | NADPH + H+ + 3-oxododecanoyl-acp → NADP + D-3-Hydroxydodecanoyl-[acp] | cytosol | 1.1.1.100, 2.3.1.85, 2.3.1.86 | - | -
(3R)-3-Hydroxybutanoyl-[acyl-carrier-protein] hydro-lyase | D-3-Hydroxydodecanoyl-[acp] ⇌ H2O + (2E)-Dodecenoyl-[acp] | cytosol | 2.3.1.85, 2.3.1.86, 4.2.1.58, 4.2.1.60, 4.2.1.61 | - | -
Dodecanoyl-[acyl-carrier protein]:malonyl-CoA | NADH + H+ + (2E)-Dodecenoyl-[acp] → NAD + Dodecanoyl-ACP | cytosol | 1.3.1.9, 2.3.1.86 | - | -
dodecanoyl-[acyl-carrier-protein]:malonyl-[acyl-carrier-protein] | H+ + Dodecanoyl-ACP + Malonyl-acyl-carrierprotein- → CO2 + 3-oxotetradecanoyl-acp + ACP | cytosol | 2.3.1.41, 2.3.1.85, 2.3.1.86, 2.3.1.179, 2.3.1.180 | - | -
(3R)-3-Hydroxytetradecanoyl-[acyl-carrier-protein]:NADP+ | NADPH + H+ + 3-oxotetradecanoyl-acp → NADP + HMA | cytosol | 1.1.1.100, 2.3.1.85, 2.3.1.86 | - | -
(3R)-3-Hydroxypalmitoyl-[acyl-carrier-protein] hydro-lyase | HMA ⇌ H2O + (2E)-Tetradecenoyl-[acp] | cytosol | 2.3.1.85, 2.3.1.86, 4.2.1.61 | - | -
Tetradecanoyl-[acyl-carrier protein]:malonyl-CoA | NADH + H+ + (2E)-Tetradecenoyl-[acp] → NAD + Myristoyl-ACP | cytosol | 1.3.1.9, 2.3.1.86 | - | -
Tetradecanoyl-[acyl-carrier protein]:malonyl-[acyl-carrier-protein] | H+ + Myristoyl-ACP + Malonyl-acyl-carrierprotein- → CO2 + 3-oxohexadecanoyl-acp + ACP | cytosol | 2.3.1.41, 2.3.1.85, 2.3.1.86, 2.3.1.179, 2.3.1.180 | - | -
(3R)-3-Hydroxypalmitoyl-[acyl-carrier-protein]:NADP+ oxidoreductase | NADPH + H+ + 3-oxohexadecanoyl-acp → NADP + R-3-hydroxypalmitoyl-acyl-carrierprotein- | cytosol | 1.1.1.100, 2.3.1.85, 2.3.1.86 | - | -
(3R)-3-Hydroxypalmitoyl-[acyl-carrier-protein] hydro-lyase | R-3-hydroxypalmitoyl-acyl-carrierprotein- ⇌ H2O + (2E)-Hexadecenoyl-[acp] | cytosol | 2.3.1.85, 2.3.1.86, 4.2.1.61 | - | -
Hexadecanoyl-[acyl-carrier protein]:malonyl-CoA | NADH + H+ + (2E)-Hexadecenoyl-[acp] → NAD + hexadecanoyl-acp | cytosol | 1.3.1.9, 2.3.1.86 | - | -
acetyl-CoA:[acyl-carrier-protein] S-acetyltransferase | Acetyl-CoA + ACP ⇌ CoA + Acetyl-ACP | cytosol | 2.3.1.179, 2.3.1.180, 2.3.1.38, 2.3.1.41, 2.3.1.85, 2.3.1.86 | - | -
Acyl-[acyl-carrier-protein]:malonyl-[acyl-carrier-protein] | H+ + Malonyl-acyl-carrierprotein- + Acetyl-ACP → CO2 + Acetoacetyl-ACP + ACP | cytosol | 2.3.1.41, 2.3.1.85, 2.3.1.86, 2.3.1.179, 2.3.1.180 | - | -
(3R)-3-Hydroxybutanoyl-[acyl-carrier protein]:NADP+ oxidoreductase | NADP + (R)-3-Hydroxybutanoyl-[acyl-carrier protein] ⇌ NADPH + H+ + Acetoacetyl-ACP | cytosol | 1.1.1.100, 2.3.1.85, 2.3.1.86 | - | -
butyryl-[acyl-carrier protein]:malonyl-[acyl-carrier-protein] | H+ + Butyryl-ACP + Malonyl-acyl-carrierprotein- → CO2 + 3-Oxohexanoyl-[acp] + ACP | cytosol | 2.3.1.41, 2.3.1.85, 2.3.1.86, 2.3.1.179, 2.3.1.180 | - | -
(3R)-3-Hydroxyhexanoyl-[acyl-carrier-protein]:NADP+ oxidoreductase | NADPH + H+ + 3-Oxohexanoyl-[acp] → NADP + D-3-Hydroxyhexanoyl-[acp] | cytosol | 1.1.1.100, 2.3.1.85, 2.3.1.86 | - | -
(3R)-3-Hydroxybutanoyl-[acyl-carrier-protein] hydro-lyase | D-3-Hydroxyhexanoyl-[acp] ⇌ H2O + (2E)-Hexenoyl-[acp] | cytosol | 2.3.1.85, 2.3.1.86, 4.2.1.58 | - | -
Hexanoyl-[acyl-carrier protein]:malonyl-CoA | NADH + H+ + (2E)-Hexenoyl-[acp] → NAD + Hexanoyl-ACP | cytosol | 1.3.1.9, 2.3.1.86 | - | -
hexanoyl-[acyl-carrier protein]:malonyl-[acyl-carrier-protein] | H+ + Hexanoyl-ACP + Malonyl-acyl-carrierprotein- → CO2 + 3-oxooctanoyl-acp + ACP | cytosol | 2.3.1.41, 2.3.1.85, 2.3.1.86, 2.3.1.179, 2.3.1.180 | - | -
(3R)-3-Hydroxyoctanoyl-[acyl-carrier-protein]:NADP+ oxidoreductase | NADPH + H+ + 3-oxooctanoyl-acp → NADP + (R)-3-Hydroxyoctanoyl-[acyl-carrier protein] | cytosol | 1.1.1.100, 2.3.1.85, 2.3.1.86 | - | -
(3R)-3-Hydroxybutanoyl-[acyl-carrier-protein] hydro-lyase | (R)-3-Hydroxyoctanoyl-[acyl-carrier protein] ⇌ H2O + (2E)-Octenoyl-[acp] | cytosol | 2.3.1.85, 2.3.1.86, 4.2.1.58, 4.2.1.59, 4.2.1.61 | - | -
Octanoyl-[acyl-carrier protein]:malonyl-CoA | NADH + H+ + (2E)-Octenoyl-[acp] → NAD + Octanoyl-ACP | cytosol | 1.3.1.9, 2.3.1.86 | - | -
Palmitate:CoA ligase (AMP-forming) | ATP + CoA + H+ + Palmitate → PPi + AMP + Palmitoyl-CoA | cytosol | 6.2.1.3 | - | -
(3R)-3-Hydroxybutanoyl-[acyl-carrier-protein] hydro-lyase | (R)-3-Hydroxybutanoyl-[acyl-carrier protein] ⇌ H2O + But-2-enoyl-[acyl-carrier protein] | cytosol | 4.2.1.58 | - | -
Butyryl-[acyl-carrier protein]:malonyl-CoA | NADH + H+ + But-2-enoyl-[acyl-carrier protein] → NAD + Butyryl-ACP | cytosol | 1.3.1.9, 2.3.1.86 | - | -
3oxoacyl-acp reductase (c18:0) | NADPH + H+ + 3-Oxostearoyl-[acp] → NADP + 3-Hydroxystearoyl-[acp] | cytosol | 1.1.1.100 | - | -
3hydroxyacyl-acp dehydratase (c18:0) | H2O + (2E)-Octadecenoyl-[acp] → 3-Hydroxystearoyl-[acp] | cytosol | 4.2.1.- | - | -
rxn07579 | NADH + H+ + (2E)-Octadecenoyl-[acp] → NAD + Stearoyl-[acyl-carrier protein] | cytosol | 1.3.1.- | - | -